One subsystem of EMBL GEMs Alistipes indistinctus YIT 12060, a genome-scale metabolic model of Alistipes indistinctus YIT 12060: 6 reactions and 5 genes.
The model file names no subsystems; reactions are grouped by the subsystem or pathway that their identifiers have in BiGG, VMH, KEGG or MetaCyc, so a group may be only a fragment of its pathway.

1. Nicotinate-mononucleotide adenylyltransferase, EC 6.3.5.1
   ATP + Deamino-NAD+ + L-Glutamine + H2O -> AMP + L-Glutamate + H+ + NAD+ + Diphosphate  (cytosol)
   Genes: NQ495_RS04155 [WP_009134213_1] or NQ495_RS01950 [WP_040294587_1]

2. Nicotinamide ribonucleotide phosphohydrolase, EC 3.1.3.5
   H2O + NMN -> Phosphate + N Ribosylnicotinamide C11H15N2O5  (cytosol)
   Genes: surE [WP_009133887_1] or NQ495_RS05800 [WP_009133897_1]

3. Purine nucleoside phosphorylase, EC 2.4.2.1
   Phosphate + N Ribosylnicotinamide C11H15N2O5 <-> H+ + Nicotinamide + Alpha-D-Ribose 1-phosphate  (cytosol)
   Genes: NQ495_RS07490 [WP_009133566_1]

4. Nucleotide phosphatase, EC 2.4.2.1
   H+ + Nicotinate + Alpha-D-Ribose 1-phosphate -> Phosphate + Nicotinate D-ribonucleoside  (cytosol)
   Genes: NQ495_RS07490 [WP_009133566_1]

5. Nicotinate D-ribonucleotide synthase (ATP), EC 2.7.1.173
   ATP + Nicotinate D-ribonucleoside -> ADP + H+ + Nicotinate D-ribonucleotide  (cytosol)
   Genes: NQ495_RS05800 [WP_009133897_1]

6. 5'-nucleotidase, EC 3.1.3.5
   H2O + Nicotinate D-ribonucleotide -> Phosphate + Nicotinate D-ribonucleoside  (cytosol)
   Genes: surE [WP_009133887_1] or NQ495_RS05800 [WP_009133897_1]

Genes: NQ495_RS04155, NQ495_RS01950, NQ495_RS05800, surE, NQ495_RS07490

Subsystem: NAD Metabolism